Valine, leucine and isoleucine biosynthesis in an organism or community that the file does not name
Subsystem of model_project_jg_please_work (BioSystemsUM/biomeneco), a genome-scale metabolic model of an organism or community that the file does not name. It holds 17 reactions and 11 genes.

1. (R)-2,3-Dihydroxy-3-methylbutanoate => 3-Methyl-2-oxobutanoic acid + H2O (R04441_in), EC 4.2.1.9
   (R)-2,3-Dihydroxy-3-methylbutanoate => H2O + 3-Methyl-2-oxobutanoic acid  (inlasmic)
   Genes: WP_010874288.1

2. L-Valine + 2-Oxoglutarate <=> 3-Methyl-2-oxobutanoic acid + L-Glutamate (R01214_in), EC 2.6.1.42, 2.6.1.6
   L-Valine + 2-Oxoglutarate <=> L-Glutamate + 3-Methyl-2-oxobutanoic acid  (inlasmic)
   Genes: WP_010874016.1

3. L-Isoleucine + 2-Oxoglutarate <=> (S)-3-Methyl-2-oxopentanoic acid + L-Glutamate (R02199_in), EC 2.6.1.42
   L-Isoleucine + 2-Oxoglutarate <=> (S)-3-Methyl-2-oxopentanoic acid + L-Glutamate  (inlasmic)
   Genes: WP_010874016.1

4. L-Leucine + 2-Oxoglutarate <=> 4-Methyl-2-oxopentanoate + L-Glutamate (R01090_in), EC 2.6.1.42, 2.6.1.67, 2.6.1.6
   L-Leucine + 2-Oxoglutarate <=> 4-Methyl-2-oxopentanoate + L-Glutamate  (inlasmic)
   Genes: WP_010874016.1

5. (2R,3S)-3-Isopropylmalate <=> 2-Isopropylmaleate + H2O (R04001_in), EC 4.2.1.33
   (2R,3S)-3-Isopropylmalate <=> H2O + 2-Isopropylmaleate  (inlasmic)
   Genes: WP_010874219.1 or WP_010872920.1

6. alpha-Isopropylmalate <=> 2-Isopropylmaleate + H2O (R03968_in), EC 4.2.1.33
   alpha-Isopropylmalate <=> H2O + 2-Isopropylmaleate  (inlasmic)
   Genes: WP_010874219.1 or WP_010872920.1

7. Acetyl-CoA + 3-Methyl-2-oxobutanoic acid + H2O => alpha-Isopropylmalate + CoA (R01213_in), EC 2.3.3.13
   alpha-Isopropylmalate + CoA + H+ => H2O + 3-Methyl-2-oxobutanoic acid + Acetyl-CoA  (inlasmic)
   Genes: WP_010873307.1

8. L-Threonine => 2-Oxobutanoate + Ammonia (R00996_in), EC 4.3.1.19
   L-Threonine => 2-Oxobutanoate + Ammonia  (inlasmic)
   Genes: WP_010872036.1

9. Pyruvate + 2-Oxobutanoate <=> (S)-2-Aceto-2-hydroxybutanoate + CO2 (R08648_in), EC 2.2.1.6
   2-Oxobutanoate + Pyruvate + H+ <=> (S)-2-Aceto-2-hydroxybutanoate + CO2  (inlasmic)
   Genes: WP_014407139.1 or WP_010872604.1 or WP_274703325.1

10. (S)-2-Aceto-2-hydroxybutanoate <=> (R)-3-Hydroxy-3-methyl-2-oxopentanoate (R05069_in), EC 1.1.1.86, 5.4.99.3
   (S)-2-Aceto-2-hydroxybutanoate <=> (R)-3-Hydroxy-3-methyl-2-oxopentanoate  (inlasmic)
   Genes: WP_014407160.1

11. (R)-2,3-Dihydroxy-3-methylpentanoate + NADP+ <=> (R)-3-Hydroxy-3-methyl-2-oxopentanoate + NADPH + H+ (R05068_in), EC 1.1.1.86
   NADP+ + (R)-2,3-Dihydroxy-3-methylpentanoate <=> NADPH + (R)-3-Hydroxy-3-methyl-2-oxopentanoate + H+  (inlasmic)
   Genes: WP_014407160.1

12. (R)-2,3-Dihydroxy-3-methylbutanoate + NADP+ <=> 3-Hydroxy-3-methyl-2-oxobutanoic acid + NADPH + H+ (R04440_in), EC 1.1.1.86
   NADP+ + (R)-2,3-Dihydroxy-3-methylbutanoate <=> NADPH + 3-Hydroxy-3-methyl-2-oxobutanoic acid + H+  (inlasmic)
   Genes: WP_014407160.1

13. (S)-2-Acetolactate <=> 3-Hydroxy-3-methyl-2-oxobutanoic acid (R05071_in), EC 1.1.1.86, 5.4.99.3
   (S)-2-Acetolactate <=> 3-Hydroxy-3-methyl-2-oxobutanoic acid  (inlasmic)
   Genes: WP_014407160.1

14. (R)-2,3-Dihydroxy-3-methylpentanoate => (S)-3-Methyl-2-oxopentanoic acid + H2O (R05070_in), EC 4.2.1.9
   (R)-2,3-Dihydroxy-3-methylpentanoate => (S)-3-Methyl-2-oxopentanoic acid + H2O  (inlasmic)
   Genes: WP_010874288.1

15. 2 Pyruvate => (S)-2-Acetolactate + CO2 (R00226_in), EC 2.2.1.6
   2 Pyruvate + H+ => (S)-2-Acetolactate + CO2  (inlasmic)
   Genes: WP_274703325.1 or WP_014407139.1 or WP_010872604.1

16. (2R,3S)-3-Isopropylmalate + NAD+ <=> (2S)-2-Isopropyl-3-oxosuccinate + NADH + H+ (R04426_in), EC 1.1.1.85
   (2R,3S)-3-Isopropylmalate + NAD+ <=> (2S)-2-Isopropyl-3-oxosuccinate + NADH + H+  (inlasmic)
   Genes: WP_010872653.1

17. (2S)-2-Isopropyl-3-oxosuccinate => 4-Methyl-2-oxopentanoate + CO2 (R01652_in), EC 1.1.1.85
   (2S)-2-Isopropyl-3-oxosuccinate + H+ => 4-Methyl-2-oxopentanoate + CO2  (inlasmic)
   Genes: WP_010872653.1

Genes: WP_010872653.1, WP_014407160.1, WP_010874288.1, WP_010874219.1, WP_010872920.1, WP_010873307.1, WP_010872036.1, WP_014407139.1, WP_010872604.1, WP_274703325.1, WP_010874016.1